A KEGG organism pathway
Organism: Phyllostomus discolor (pale spear-nosed bat) (Eukaryotes > Animals > Mammals > Chiroptera) (part 13 of 14)
Genes are placed on KEGG's reference pathway by orthology. The organism may not use every step.

Further reactions:
- cis-3-Chloroacrylic acid <=> cis-3-Chloroallyl aldehyde. cis-3-Chloroallyl aldehyde + H2O <=> cis-3-Chloroacrylic acid + 2 H+ (R05238, EC 1.2.1.3). Catalysed by aldehyde dehydrogenase (NAD+): ALDH1B1, ALDH2, ALDH16A1, ALDH3A2.
- cis-3-Chloroallyl aldehyde <=> cis-3-Chloro-2-propene-1-ol. cis-3-Chloro-2-propene-1-ol + NAD+ <=> cis-3-Chloroallyl aldehyde + NADH + H+ (R05234, EC 1.1.1.1). Catalysed by S-(hydroxymethyl)glutathione dehydrogenase / alcohol dehydrogenase: ADH5.
- Chloroacetic acid <=> Chloroacetaldehyde. Chloroacetaldehyde + NAD+ + H2O <=> Chloroacetic acid + NADH + H+ (R05286, EC 1.2.1.3). Catalysed by aldehyde dehydrogenase (NAD+): ALDH1B1, ALDH2, ALDH16A1, ALDH3A2.
- cis-2-Chloro-4-carboxymethylenebut-2-en-1,4-olide <=> 2-Chloromaleylacetate. cis-2-Chloro-4-carboxymethylenebut-2-en-1,4-olide + H2O <=> 2-Chloromaleylacetate (R05511, EC 3.1.1.45). Catalysed by carboxymethylenebutenolidase: CMBL.
- Reduced riboflavin <=> Riboflavin. Reduced riboflavin + NADP+ <=> Riboflavin + NADPH + H+ (R05707, EC 1.5.1.30). Catalysed by biliverdin reductase / flavin reductase: BLVRB.
- 1-Phosphatidyl-1D-myo-inositol 3,5-bisphosphate <=> 1-Phosphatidyl-1D-myo-inositol 3-phosphate. ATP + 1-Phosphatidyl-1D-myo-inositol 3-phosphate <=> ADP + 1-Phosphatidyl-1D-myo-inositol 3,5-bisphosphate (R05802, EC 2.7.1.150). Catalysed by 1-phosphatidylinositol-3-phosphate 5-kinase: PIKFYVE (114494563).
- Sialyl-Tn antigen <=> Tn antigen. CMP-N-acetylneuraminate + Tn antigen <=> CMP + Sialyl-Tn antigen (R05911, EC 2.4.3.3). Catalysed by alpha-N-acetylgalactosaminide alpha-2,6-sialyltransferase (sialyltransferase 7A): ST6GALNAC1.
- GT1aalpha <=> GD1a. CMP-N-acetylneuraminate + GD1a <=> CMP + GT1aalpha (R05945). Catalysed by N-acetylgalactosaminide alpha-2,6-sialyltransferase (sialyltransferase 7F): ST6GALNAC6 (114497884).
- GQ1balpha <=> GT1b. CMP-N-acetylneuraminate + GT1b <=> CMP + GQ1balpha (R05951). Catalysed by N-acetylgalactosaminide alpha-2,6-sialyltransferase (sialyltransferase 7F): ST6GALNAC6.
- GD1a <=> GM1b. CMP-N-acetylneuraminate + GM1b <=> CMP + GD1a (R05959, EC 2.4.3.7). Catalysed by N-acetylgalactosaminide alpha-2,6-sialyltransferase (sialyltransferase 7C): ST6GALNAC3; N-acetylgalactosaminide alpha-2,6-sialyltransferase (sialyltransferase 7D): ST6GALNAC4; N-acetylgalactosaminide alpha-2,6-sialyltransferase (sialyltransferase 7E): ST6GALNAC5 (114497377); N-acetylgalactosaminide alpha-2,6-sialyltransferase (sialyltransferase 7F): ST6GALNAC6.
- Forssman antigen <=> Globoside. UDP-N-acetyl-D-galactosamine + Globoside <=> UDP + Forssman antigen (R05965, EC 2.4.1.88). Catalysed by globoside alpha-N-acetylgalactosaminyltransferase: GBGT1.
- Forssman antigen <=> Globoside. H2O + Forssman antigen <=> N-Acetyl-D-galactosamine + Globoside (R05966, EC 3.2.1.49). Catalysed by alpha-N-acetylgalactosaminidase: NAGA (114513182).
- Globo-H <=> Galactosylgloboside. GDP-L-fucose + Galactosylgloboside <=> GDP + Globo-H (R05968, EC 2.4.1.69). Catalysed by galactoside 2-L-fucosyltransferase 1/2: 114511479, 114511480, FUT1.
- Sialyl-3-paragloboside <=> IV3NeuAc,III3Fuc-nLc4Cer. GDP-L-fucose + Sialyl-3-paragloboside <=> GDP + IV3NeuAc,III3Fuc-nLc4Cer (R06075, EC 2.4.1.65, 2.4.1.-). Catalysed by galactoside 3(4)-fucosyltransferase 3: 114503625; galactoside alpha-1,3-fucosyltransferase 4: FUT4; galactoside alpha-1,3-fucosyltransferase 7: FUT7 (114510435).
- Fuc-Lc4Cer <=> Lc4Cer. GDP-L-fucose + Lc4Cer <=> GDP + Fuc-Lc4Cer (R06155, EC 2.4.1.65). Catalysed by galactoside 3(4)-fucosyltransferase 3: 114503625.
- Type IA glycolipid <=> ALeb glycolipid. GDP-L-fucose + Type IA glycolipid <=> GDP + ALeb glycolipid (R06162, EC 2.4.1.65). Catalysed by galactoside 3(4)-fucosyltransferase 3: 114503625.
- Type IA glycolipid <=> IV2Fuc-Lc4Cer. UDP-N-acetyl-D-galactosamine + IV2Fuc-Lc4Cer <=> UDP + Type IA glycolipid (R06167, EC 2.4.1.40). Catalysed by histo-blood group ABO system transferase: ABO.
- Type II A antigen <=> IV2Fuc-nLc4Cer. UDP-N-acetyl-D-galactosamine + IV2Fuc-nLc4Cer <=> UDP + Type II A antigen (R06187, EC 2.4.1.40). Catalysed by histo-blood group ABO system transferase: ABO.
- Gal-TypeIIA glycolipid <=> Type IIIH glycolipid. GDP-L-fucose + Gal-TypeIIA glycolipid <=> GDP + Type IIIH glycolipid (R06031, EC 2.4.1.69). Catalysed by galactoside 2-L-fucosyltransferase 1/2: 114511479, 114511480, FUT1.
- Type IIIH glycolipid <=> Type IIIA glycolipid. UDP-N-acetyl-D-galactosamine + Type IIIH glycolipid <=> UDP + Type IIIA glycolipid (R06197, EC 2.4.1.40). Catalysed by histo-blood group ABO system transferase: ABO.
- 20-HETE <=> Arachidonate. Arachidonate + [Reduced NADPH---hemoprotein reductase] + Oxygen <=> 20-HETE + [Oxidized NADPH---hemoprotein reductase] + H2O (R07041, EC 1.14.14.80). Catalysed by long-chain fatty acid omega-monooxygenase: 114493163; long-chain fatty acid omega-monooxygenase: 114496226, 114496231, 114496696; phylloquinone omega-hydroxylase / docosahexaenoic acid omega-hydroxylase / leukotriene-B4 20-monooxygenase: 114503445.
- 11H-14,15-EETA <=> 15(S)-HPETE. 15(S)-HPETE <=> 11H-14,15-EETA (R07043, EC 1.14.14.1). Catalysed by cytochrome P450 family 2 subfamily C: 114496070, 114496071, 114496072, 114497455; cytochrome P450 family 2 subfamily J: 114496360, 114496679, 114497261, 114497336.
- 15(S)-HPETE <=> Arachidonate. Arachidonate + Oxygen <=> 15(S)-HPETE (R01593, EC 1.13.11.33). Catalysed by arachidonate 15-lipoxygenase: ALOX15.
- 15(S)-HPETE <=> (15S)-15-Hydroxy-5,8,11-cis-13-trans-eicosatetraenoate. 2 Glutathione + 15(S)-HPETE <=> Glutathione disulfide + (15S)-15-Hydroxy-5,8,11-cis-13-trans-eicosatetraenoate + H2O (R07035, EC 1.11.1.12). Catalysed by phospholipid-hydroperoxide glutathione peroxidase: GPX4, 114515394.
- 15(S)-HPETE <=> 15H-11,12-EETA (R07042, EC 1.14.14.1). Catalysed by cytochrome P450 family 2 subfamily C: 114496070, 114496071, 114496072, 114497455; cytochrome P450 family 2 subfamily J: 114496360, 114496679, 114497261, 114497336.
- 15H-11,12-EETA <=> 11,12,15-THETA. 15H-11,12-EETA + H2O <=> 11,12,15-THETA (R07044, EC 1.14.14.1). Catalysed by cytochrome P450 family 2 subfamily J: 114496360, 114496679, 114497261, 114497336.
- 11H-14,15-EETA <=> 11,14,15-THETA. 11H-14,15-EETA + H2O <=> 11,14,15-THETA (R07045, EC 1.14.14.1). Catalysed by cytochrome P450 family 2 subfamily J: 114496360, 114496679, 114497261, 114497336.
- 19(S)-HETE <=> Arachidonate. Arachidonate + [Reduced NADPH---hemoprotein reductase] + Oxygen <=> 19(S)-HETE + [Oxidized NADPH---hemoprotein reductase] + H2O (R07046, EC 1.14.14.1, 1.14.14.80, 1.14.14.-). Catalysed by cytochrome P450 family 2 subfamily E1: 114497239; cytochrome P450 family 2 subfamily J: 114496360, 114496679, 114497261, 114497336; long-chain fatty acid omega-monooxygenase: 114493163; long-chain fatty acid omega-monooxygenase: 114496226, 114496231, 114496696.
- 9(10)-EpOME <=> Linoleate. Linoleate + Oxygen + NADPH + H+ <=> 9(10)-EpOME + NADP+ + H2O (R07055, EC 1.14.14.1, 1.14.14.-). Catalysed by cytochrome P450 family 1 subfamily A2: 114492026; cytochrome P450 family 2 subfamily C: 114496070, 114496071, 114496072, 114497455; cytochrome P450 family 2 subfamily E1: 114497239; cytochrome P450 family 2 subfamily J: 114496360, 114496679, 114497261, 114497336; cytochrome P450 family 3 subfamily A: 114492349, 114492360.
- 12(13)-EpOME <=> Linoleate. Linoleate + Oxygen + NADPH + H+ <=> 12(13)-EpOME + NADP+ + H2O (R07056, EC 1.14.14.1, 1.14.14.-). Catalysed by cytochrome P450 family 1 subfamily A2: 114492026; cytochrome P450 family 2 subfamily C: 114496070, 114496071, 114496072, 114497455; cytochrome P450 family 2 subfamily E1: 114497239; cytochrome P450 family 2 subfamily J: 114496360, 114496679, 114497261, 114497336; cytochrome P450 family 3 subfamily A: 114492349, 114492360.
- 1-(1-Alkenyl)-sn-glycero-3-phosphoethanolamine <=> O-1-Alk-1-enyl-2-acyl-sn-glycero-3-phosphoethanolamine. O-1-Alk-1-enyl-2-acyl-sn-glycero-3-phosphoethanolamine + H2O <=> 1-(1-Alkenyl)-sn-glycero-3-phosphoethanolamine + Carboxylate (R07379, EC 3.1.1.4). Catalysed by secretory phospholipase A2: PLA2G12A, PLA2G5, PLA2G2F, PLA2G2C, PLA2G12B, PLA2G2A, PLA2G2D, PLA2G2E, 114501896, 114505114, PLA2G1B, PLA2G3; phospholipase B1, membrane-associated: PLB1; cytosolic phospholipase A2: PLA2G4D, PLA2G4E, PLA2G4F, PLA2G4B, PLA2G4A; calcium-independent phospholipase A2: PLA2G6; HRAS-like suppressor 3: PLAAT2, 114499917.
- 1-(1-Alkenyl)-sn-glycero-3-phosphoethanolamine <=> 1-(1-Alkenyl)-sn-glycerol. 1-(1-Alkenyl)-sn-glycero-3-phosphoethanolamine + H2O <=> 1-(1-Alkenyl)-sn-glycerol + Ethanolamine phosphate (R07380, EC 3.1.4.-). Catalysed by ectonucleotide pyrophosphatase/phosphodiesterase family member 6: ENPP6 (114508863).
- 1-(1-Alkenyl)-sn-glycero-3-phosphoethanolamine <=> 1-(1-Alkenyl)-sn-glycero-3-phosphate. 1-(1-Alkenyl)-sn-glycero-3-phosphoethanolamine + H2O <=> 1-(1-Alkenyl)-sn-glycero-3-phosphate + Ethanolamine (R07388, EC 3.1.4.39). Catalysed by ectonucleotide pyrophosphatase/phosphodiesterase family member 2: ENPP2 (114514608); lysophospholipase D: GDPD1 (114503976), GDPD3 (114512920).
- 4-Fluoromuconolactone <=> 2-Maleylacetate. 4-Fluoromuconolactone + H2O <=> 2-Maleylacetate + Hydrofluoric acid (R08121, EC 3.1.1.45). Catalysed by carboxymethylenebutenolidase: CMBL.
- 9-cis-Retinol <=> 9-cis-Retinal. 9-cis-Retinol + NAD+ <=> 9-cis-Retinal + NADH + H+ (R08382, EC 1.1.1.315). Catalysed by 11-cis-retinol dehydrogenase / 3alpha-hydroxysteroid dehydrogenase: RDH5.
- 9-cis-Retinal <=> 9-cis-Retinoic acid. 9-cis-Retinal + Oxygen + H2O <=> 9-cis-Retinoic acid + Hydrogen peroxide (R08384, EC 1.2.3.1). Catalysed by aldehyde oxidase: 114494690, 114495389.
- 9-cis-Retinal <=> 9-cis-Retinoic acid. 9-cis-Retinal + NAD+ + H2O <=> 9-cis-Retinoic acid + NADH + H+ (R08385, EC 1.2.1.36). Catalysed by retinal dehydrogenase: ALDH1A3, ALDH1A2, ALDH1A1.
- 9-cis-Retinol <=> 9-cis-Retinal. 9-cis-Retinol + NADP+ <=> 9-cis-Retinal + NADPH + H+ (R08383, EC 1.1.1.-). Catalysed by dehydrogenase/reductase SDR family member 4: 114493370; retinol dehydrogenase 11: RDH11; retinol dehydrogenase 12: RDH12.
- 5alpha-Pregnane-3,20-dione <=> Allopregnanolone. 5alpha-Pregnane-3,20-dione + NADPH + H+ <=> Allopregnanolone + NADP+ (R08957, EC 1.1.1.213). Catalysed by aldo-keto reductase family 1 member C3: 114492418.
- Allopregnanolone <=> 5alpha-Pregnane-3alpha,17alpha-diol-20-one. Allopregnanolone + [Reduced NADPH---hemoprotein reductase] + Oxygen <=> 5alpha-Pregnane-3alpha,17alpha-diol-20-one + [Oxidized NADPH---hemoprotein reductase] + H2O (R13213, EC 1.14.14.19). Catalysed by steroid 17alpha-monooxygenase / 17alpha-hydroxyprogesterone deacetylase: 114497592.
- 5alpha-Pregnan-20alpha-ol-3-one <=> 5alpha-Pregnane-3alpha,20alpha-diol. 5alpha-Pregnan-20alpha-ol-3-one + NADPH + H+ <=> 5alpha-Pregnane-3alpha,20alpha-diol + NADP+ (R08960, EC 1.1.1.213). Catalysed by aldo-keto reductase family 1 member C3: 114492418.
- N-Acetyl-D-galactosamine <=> N-Acetyl-alpha-D-galactosamine 1-phosphate. N-Acetyl-D-galactosamine + ATP <=> N-Acetyl-alpha-D-galactosamine 1-phosphate + ADP (R08967, EC 2.7.1.157). Catalysed by N-acetylgalactosamine kinase: GALK2 (114491710).
- Links Long-chain acyl-CoA and CoA. Long-chain acyl-CoA + H2O <=> Long-chain fatty acid + CoA (R09450, EC 3.1.2.2). Catalysed by acyl-coenzyme A thioesterase 1/2/4: 114492151, 114493134, 118497488; acyl-coenzyme A thioesterase THEM4: THEM4 (114489007); acyl-coenzyme A thioesterase 7: ACOT7; acyl-coenzyme A thioesterase THEM5: THEM5 (114489034); acyl-coenzyme A thioesterase MBLAC2: MBLAC2 (114504702).
- FADH2 <=> FAD. FAD + NADPH + H+ <=> FADH2 + NADP+ (R09520, EC 1.5.1.30). Catalysed by biliverdin reductase / flavin reductase: BLVRB.
- Phosphatidylinositol-3,4,5-trisphosphate <=> 1-Phosphatidyl-1D-myo-inositol 3,4-bisphosphate. Phosphatidylinositol-3,4,5-trisphosphate + H2O <=> 1-Phosphatidyl-1D-myo-inositol 3,4-bisphosphate + Orthophosphate (R09827, EC 3.1.3.36, 3.1.3.86). Catalysed by inositol polyphosphate 5-phosphatase INPP5B/F: INPP5B, OCRL; phosphatidylinositol-3,4,5-trisphosphate 5-phosphatase 1: INPP5D (114494136); phosphatidylinositol-3,4,5-trisphosphate 5-phosphatase 2: INPPL1 (114498607); inositol polyphosphate 5-phosphatase INPP5E: INPP5E; synaptojanin: SYNJ1, SYNJ2.
- Leukotriene C4 <=> Leukotriene D4. Leukotriene C4 + H2O <=> Leukotriene D4 + L-Glutamate (R09875, EC 3.4.19.14). Catalysed by gamma-glutamyltranspeptidase / glutathione hydrolase / leukotriene-C4 hydrolase: GGT1, GGT5.
- 2,3-Epoxymenaquinone <=> Menaquinol. 2,3-Epoxymenaquinone + Gla protein + H2O <=> Menaquinol + Gla protein precursor + CO2 + Oxygen (R09991, EC 4.1.1.90). Catalysed by vitamin K-dependent gamma-carboxylase: GGCX.
- 2,3-Epoxymenaquinone <=> Menaquinone. 2,3-Epoxymenaquinone + Dithiothreitol <=> Menaquinone + Oxidized dithiothreitol + H2O (R09992, EC 1.17.4.4). Catalysed by vitamin-K-epoxide reductase (warfarin-sensitive): VKORC1L1, VKORC1.
- Linamarin <=> Acetone cyanohydrin. Linamarin + H2O <=> Acetone cyanohydrin + beta-D-Glucose (R10040, EC 3.2.1.21). Catalysed by beta-glucosidase: 114491563.
- N-Acetylaspartylglutamylglutamate <=> N-Acetylaspartylglutamate. N-Acetylaspartylglutamylglutamate + H2O <=> N-Acetylaspartylglutamate + L-Glutamate (R10688, EC 3.4.17.21). Catalysed by glutamate carboxypeptidase II (folate hydrolase 1): FOLH1B (114499474).
- N-Acetylaspartylglutamate <=> N-Acetyl-L-aspartate. ATP + N-Acetyl-L-aspartate + L-Glutamate <=> ADP + Orthophosphate + N-Acetylaspartylglutamate (R10678, EC 6.3.2.41, 6.3.2.42). Catalysed by beta-citrylglutamate/N-acetylaspartylglutamate synthase: RIMKLB; N-acetylaspartylglutamate/N-acetylaspartylglutamylglutamate synthase: RIMKLA (114497212).
- N-Acetylaspartylglutamate <=> N-Acetyl-L-aspartate. N-Acetylaspartylglutamate + H2O <=> N-Acetyl-L-aspartate + L-Glutamate (R10687, EC 3.4.17.21). Catalysed by glutamate carboxypeptidase II (folate hydrolase 1): FOLH1B.
- N-Acetylaspartylglutamylglutamate <=> N-Acetylaspartylglutamate. ATP + N-Acetylaspartylglutamate + L-Glutamate <=> ADP + Orthophosphate + N-Acetylaspartylglutamylglutamate (R10693, EC 6.3.2.42). Catalysed by N-acetylaspartylglutamate/N-acetylaspartylglutamylglutamate synthase: RIMKLA.
- Very-long-chain (3R)-3-hydroxyacyl-CoA <=> Very-long-chain 3-oxoacyl-CoA. Very-long-chain (3R)-3-hydroxyacyl-CoA + NADP+ <=> Very-long-chain 3-oxoacyl-CoA + NADPH + H+ (R10826, EC 1.1.1.330). Catalysed by 17beta-estradiol 17-dehydrogenase / very-long-chain 3-oxoacyl-CoA reductase: HSD17B12, 114511454.
- Very-long-chain (3R)-3-hydroxyacyl-CoA <=> Very-long-chain trans-2,3-dehydroacyl-CoA. Very-long-chain (3R)-3-hydroxyacyl-CoA <=> Very-long-chain trans-2,3-dehydroacyl-CoA + H2O (R10827, EC 4.2.1.134). Catalysed by very-long-chain (3R)-3-hydroxyacyl-CoA dehydratase: HACD2 (114490898), HACD3 (114493082), HACD1 (114493281), HACD4 (114503141).
- 1-Phosphatidyl-1D-myo-inositol 3,5-bisphosphate <=> 1-Phosphatidyl-1D-myo-inositol 5-phosphate. 1-Phosphatidyl-1D-myo-inositol 3,5-bisphosphate + H2O <=> 1-Phosphatidyl-1D-myo-inositol 5-phosphate + Orthophosphate (R10928, EC 3.1.3.95). Catalysed by myotubularin: MTM1; myotubularin-related protein 1/2: MTMR2 (114500842), MTMR1 (114504666); myotubularin-related protein 3/4: MTMR4 (114503305), MTMR3 (114509233); myotubularin-related protein 6/7/8: MTMR6 (114490467), MTMR8 (114505103), MTMR7 (114508578); myotubularin-related protein 14: MTMR14 (114501503).
- 1-Phosphatidyl-1D-myo-inositol 5-phosphate <=> 1-Phosphatidyl-D-myo-inositol 4,5-bisphosphate. ATP + 1-Phosphatidyl-1D-myo-inositol 5-phosphate <=> ADP + 1-Phosphatidyl-D-myo-inositol 4,5-bisphosphate (R05803, EC 2.7.1.149). Catalysed by 1-phosphatidylinositol-5-phosphate 4-kinase: PIP4K2A (114491578), PIP4K2B (114503552), PIP4K2C (114513205).
- (S)-2-Aminobutanoate <=> 2-Oxobutanoate. (S)-2-Aminobutanoate + 2-Oxoglutarate <=> 2-Oxobutanoate + L-Glutamate (R10991, EC 2.6.1.42). Catalysed by branched-chain amino acid aminotransferase: BCAT2, BCAT1.
- (S)-2-Aminobutanoate <=> 2-Oxobutanoate. L-Alanine + 2-Oxobutanoate <=> Pyruvate + (S)-2-Aminobutanoate (R10992, EC 2.6.1.44). Catalysed by alanine-glyoxylate transaminase / (R)-3-amino-2-methylpropionate-pyruvate transaminase: AGXT2.
- (S)-2-Aminobutanoate <=> gamma-L-Glutamyl-L-2-aminobutyrate. ATP + L-Glutamate + (S)-2-Aminobutanoate <=> ADP + Orthophosphate + gamma-L-Glutamyl-L-2-aminobutyrate (R10993, EC 6.3.2.2). Catalysed by glutamate---cysteine ligase catalytic subunit: GCLC; glutamate---cysteine ligase regulatory subunit: GCLM.
- gamma-L-Glutamyl-L-2-aminobutyrate <=> Ophthalmate. ATP + gamma-L-Glutamyl-L-2-aminobutyrate + Glycine <=> ADP + Orthophosphate + Ophthalmate (R10994, EC 6.3.2.3). Catalysed by glutathione synthase: GSS.
- Isomaltose <=> D-Glucose. Isomaltose + H2O <=> alpha-D-Glucose + D-Glucose (R01718, EC 3.2.1.10). Catalysed by sucrase-isomaltase: SI.
- 1-Phosphatidyl-1D-myo-inositol 3,5-bisphosphate <=> 1-Phosphatidyl-1D-myo-inositol 3-phosphate. 1-Phosphatidyl-1D-myo-inositol 3,5-bisphosphate + H2O <=> 1-Phosphatidyl-1D-myo-inositol 3-phosphate + Orthophosphate (R12124, EC 3.1.3.-). Catalysed by phosphatidylinositol 3,5-bisphosphate 5-phosphatase: FIG4 (114494736).
- Dolichol <=> Dolichyl phosphate. CTP + Dolichol <=> CDP + Dolichyl phosphate (R01018, EC 2.7.1.108). Catalysed by dolichol kinase: DOLK (114502800).
- Dolichol <=> Dolichal. Dolichol + NADP+ <=> Dolichal + NADPH + H+ (R13403, EC 1.1.1.441). Catalysed by polyprenol dehydrogenase [NAD(P)H]: DHRSX (114489864).
- C22972 <=> C22966 + Hexadecanoic acid. C22972 + H2O <=> C22966 + Hexadecanoic acid (R12687, EC 3.-.-.-). Catalysed by GPI inositol-deacylase: PGAP1.
- C22966 <=> C22967. C22966 + H2O <=> C22967 + Unsaturated fatty acid (R13395, EC 3.1.1.-). Catalysed by post-GPI attachment to proteins factor 3: PGAP3.
- Daidzin <=> Daidzein. Daidzin + H2O <=> Daidzein + beta-D-Glucose (R13051, EC 3.2.1.21). Catalysed by beta-glucosidase: 114491563.
- Sialyl-3-paragloboside <=> IV4GalNAcb-SPG ganglioside. Sialyl-3-paragloboside + UDP-N-acetyl-D-galactosamine <=> IV4GalNAcb-SPG ganglioside + UDP (R13169, EC 2.4.1.165). Catalysed by beta-1,4-N-acetylgalactosaminyltransferase 2: B4GALNT2 (114503198).
- Globo-H <=> Globo-A. Globo-H + UDP-N-acetyl-D-galactosamine <=> Globo-A + UDP (R13171, EC 2.4.1.40). Catalysed by histo-blood group ABO system transferase: ABO.
- Globo-H <=> Globo-B. Globo-H + UDP-D-galactose <=> Globo-B + UDP (R13172, EC 2.4.1.37). Catalysed by histo-blood group ABO system transferase: ABO.
- Type II A antigen <=> III3,IV2Fuca,IV3GalNAca-nLc4-Cer. Type II A antigen + GDP-L-fucose <=> III3,IV2Fuca,IV3GalNAca-nLc4-Cer + GDP (R13173, EC 2.4.1.65). Catalysed by galactoside 3(4)-fucosyltransferase 3: 114503625.
- 5alpha-Pregnane-3,20-dione <=> 5alpha-Pregnan-17alpha-ol-3,20-dione. 5alpha-Pregnane-3,20-dione + [Reduced NADPH---hemoprotein reductase] + Oxygen <=> 5alpha-Pregnan-17alpha-ol-3,20-dione + [Oxidized NADPH---hemoprotein reductase] + H2O (R13212, EC 1.14.14.19). Catalysed by steroid 17alpha-monooxygenase / 17alpha-hydroxyprogesterone deacetylase: 114497592.
- (GlcN)1 (Man)3 (EtN)2 (P)2 (protein)1 (Ino-P)1 <=> (GalNAc)1 (GlcN)1 (Man)3 (EtN)2 (P)2 (protein)1 (Ino-P)1. UDP-N-acetyl-D-galactosamine + G13046 <=> UDP + G13350 (R13390). Catalysed by post-GPI attachment to proteins factor 4: PGAP4 (114510960).
- (GalNAc)1 (GlcN)1 (Man)3 (EtN)2 (P)2 (protein)1 (Ino-P)1 <=> (Gal)1 (GalNAc)1 (GlcN)1 (Man)3 (EtN)2 (P)2 (protein)1 (Ino-P)1. UDP-D-galactose + G13350 <=> UDP + G13351 (R13391, EC 2.4.1.62). Catalysed by ganglioside galactosyltransferase: B3GALT4.
- Polyprenol <=> ditrans,polycis-Polyprenal. Polyprenol + NAD+ <=> ditrans,polycis-Polyprenal + NADH + H+ (R13402, EC 1.1.1.441). Catalysed by polyprenol dehydrogenase [NAD(P)H]: DHRSX.
- 21-Deoxycortisol <=> 11beta-Hydroxyandrost-4-ene-3,17-dione. 21-Deoxycortisol + [Reduced NADPH---hemoprotein reductase] + Oxygen <=> 11beta-Hydroxyandrost-4-ene-3,17-dione + Acetate + [Oxidized NADPH---hemoprotein reductase] + H2O (R13460, EC 1.14.14.32). Catalysed by steroid 17alpha-monooxygenase / 17alpha-hydroxyprogesterone deacetylase: 114497592.
- Acyl-[acyl-carrier protein] + Malonyl-[acyl-carrier protein] <=> 3-Oxoacyl-[acyl-carrier protein] + CO2 + Acyl-carrier protein (R02768, EC 2.3.1.179). Catalysed by 3-oxoacyl-[acyl-carrier-protein] synthase II: OXSM.

Other genes on the map:
- 114490131: cytochrome b-c1 complex subunit Rieske, mitochondrial [K00411; EC 7.1.1.8]
- CYTB (74550860): ubiquinol-cytochrome c reductase cytochrome b subunit [K00412]
- 114514573: ubiquinol-cytochrome c reductase cytochrome c1 subunit [K00413]
- 114501536: ubiquinol-cytochrome c reductase core subunit 1 [K00414]
- 114498071: ubiquinol-cytochrome c reductase core subunit 2 [K00415]
- 114498045: ubiquinol-cytochrome c reductase subunit 6 [K00416]
- 114514714: ubiquinol-cytochrome c reductase subunit 7 [K00417]
- 114509904: ubiquinol-cytochrome c reductase subunit 8 [K00418]
- 114509843: ubiquinol-cytochrome c reductase subunit 9 [K00419]
- 114503093: ubiquinol-cytochrome c reductase subunit 10 [K00420]
- SCD5 (114492317): stearoyl-CoA desaturase 5 [K00507; EC 1.14.19.1]
- SCD (114496271): acyl-CoA desaturase [K00507; EC 1.14.19.1]
- B3GAT1 (114509699): galactosylgalactosylxylosylprotein 3-beta-glucuronosyltransferase 1 isoform X2 [K00735; EC 2.4.1.135]
- ST6GAL2 (114498034): beta-galactoside alpha-2,6-sialyltransferase 2 [K00779; EC 2.4.3.1]
- ATP4A (114511655): potassium-transporting ATPase alpha chain 1 isoform X2 [K01542; EC 7.2.2.19]
- ATP4B (114508905): potassium-transporting ATPase subunit beta isoform X1 [K01543; EC 7.2.2.19]
- ATP12A (114514025): potassium-transporting ATPase alpha chain 2 [K01544; EC 7.2.2.19]
- GLCE (114491549): D-glucuronyl C5-epimerase [K01793; EC 5.1.3.17]
- ATP8 (74550854): F-type H+-transporting ATPase subunit 8 [K02125]
- ATP6 (74550829): F-type H+-transporting ATPase subunit a [K02126]
- ATP5MC3 (114494541): F-type H+-transporting ATPase subunit c [K02128]
- 114501788: F-type H+-transporting ATPase subunit c [K02128]
- ATP5MC1 (114504092): F-type H+-transporting ATPase subunit c [K02128]
- ATP5MC2 (114513322): F-type H+-transporting ATPase subunit c [K02128]
- ATP5ME (114489964): F-type H+-transporting ATPase subunit e [K02129]
- 114506169: F-type H+-transporting ATPase subunit f [K02130]
- ATP5MF (114512132): F-type H+-transporting ATPase subunit f [K02130]
- 114506815: ATP synthase-coupling factor 6, mitochondrial-like [K02131]
- ATP5F1A (114506291): F-type H+-transporting ATPase subunit alpha [K02132]
- ATP5F1B (114512756): ATP synthase subunit beta, mitochondrial [K02133; EC 7.1.2.2]
- ATP5F1D (114504187): F-type H+-transporting ATPase subunit delta [K02134]
- ATP5F1E (114506839): F-type H+-transporting ATPase subunit epsilon [K02135]
- ATP5F1C (114492458): F-type H+-transporting ATPase subunit gamma [K02136]
- ATP5PO (114490049): F-type H+-transporting ATPase subunit O [K02137]
- ATP5PD (114502994): F-type H+-transporting ATPase subunit d [K02138]
- ATP6V1H (114501370): V-type H+-transporting ATPase subunit H [K02144]
- ATP6V1A (114489695): V-type proton ATPase catalytic subunit A [K02145; EC 7.1.2.2]
- ATP6V0D1 (114488155): V-type H+-transporting ATPase subunit d [K02146]
- ATP6V0D2 (114502034): V-type H+-transporting ATPase subunit d [K02146]
- ATP6V1B1 (114500672): V-type proton ATPase subunit B, kidney isoform isoform X1 [K02147]
- ATP6V1B2 (114502755): V-type proton ATPase subunit B, brain isoform [K02147]
- ATP6V1C2 (114499941): V-type H+-transporting ATPase subunit C [K02148]
- ATP6V1C1 (114514646): V-type H+-transporting ATPase subunit C [K02148]
- ATP6V1D (114492275): V-type H+-transporting ATPase subunit D [K02149]
- ATP6V1E2 (114500463): V-type H+-transporting ATPase subunit E [K02150]
- ATP6V1E1 (114508618): V-type H+-transporting ATPase subunit E [K02150]
- ATP6V1F (114507733): V-type H+-transporting ATPase subunit F [K02151]
- ATP6V1G2 (114494461): V-type H+-transporting ATPase subunit G [K02152]
- ATP6V1G1 (114498414): V-type H+-transporting ATPase subunit G [K02152]
- ATP6V1G3 (114512461): V-type H+-transporting ATPase subunit G [K02152]
- ATP6V0E2 (114507863): V-type H+-transporting ATPase subunit e [K02153]
- ATP6V0E1 (114509817): V-type H+-transporting ATPase subunit e [K02153]
- 118497701: V-type H+-transporting ATPase subunit e [K02153]
- TCIRG1 (114500805): V-type proton ATPase 116 kDa subunit a3 [K02154]
- ATP6V0A1 (114502489): V-type proton ATPase 116 kDa subunit a1 isoform X5 [K02154]
- ATP6V0A4 (114508161): LOW QUALITY PROTEIN: V-type proton ATPase 116 kDa subunit a [K02154]
- ATP6V0A2 (114509643): V-type proton ATPase 116 kDa subunit a2 [K02154]
- ATP6V0C (114495593): V-type H+-transporting ATPase 16kDa proteolipid subunit [K02155]
- COX1 (74550851): cytochrome c oxidase subunit I [K02256; EC 7.1.1.9]
- 114503409: cytochrome c oxidase assembly protein subunit 11 [K02258]
- COX2 (74550853): cytochrome c oxidase subunit 2 [K02261]
- COX3 (74550830): cytochrome c oxidase subunit 3 [K02262]
- 114492998: cytochrome c oxidase subunit 5a [K02264]
- 114499638: cytochrome c oxidase subunit 5b [K02265]
- 114509536: cytochrome c oxidase subunit 6A1, mitochondrial [K02266]
- 114511032: cytochrome c oxidase subunit 6B1 [K02267]
- 114511557: cytochrome c oxidase subunit 6B2 [K02267]
- 114514888: cytochrome c oxidase subunit 6C isoform X1 [K02268]
- 114493900: cytochrome c oxidase subunit 7A2, mitochondrial [K02270]
- 114504923: cytochrome c oxidase subunit 7C, mitochondrial-like [K02272]
- 114509221: cytochrome c oxidase subunit 7C, mitochondrial-like [K02272]
- 114515153: cytochrome c oxidase subunit 7C, mitochondrial-like [K02272]
- 114500670: cytochrome c oxidase subunit 8 [K02273]
- GNPDA2 (114492587): glucosamine-6-phosphate isomerase 2 isoform X1 [K02564; EC 3.5.99.6]
- GNPDA1 (114509363): glucosamine-6-phosphate isomerase 1 [K02564; EC 3.5.99.6]
- NDST1 (114509260): bifunctional heparan sulfate N-deacetylase/N-sulfotransferase 1 [K02576; EC 3.5.1.-, 2.8.2.8]
- NDST2 (114495964): bifunctional heparan sulfate N-deacetylase/N-sulfotransferase 2 [K02577; EC 3.5.1.-, 2.8.2.8]
- 114502535: bifunctional heparan sulfate N-deacetylase/N-sulfotransferase 4 [K02579; EC 3.5.1.-, 2.8.2.8]
- SLC33A1 (114490535): MFS transporter, PAT family, solute carrier family 33 (acetyl-CoA transportor), member 1 [K03372; EC 2.3.1.-]
- ATP6V0B (114496459): V-type H+-transporting ATPase 21kDa proteolipid subunit [K03661]
- ATP6AP1 (114505063): V-type H+-transporting ATPase S1 subunit [K03662]
- ST3GAL6 (114490298): type 2 lactosamine alpha-2,3-sialyltransferase isoform X1 [K03792; EC 2.4.3.6]
- NDUFS4 (114507093): NADH dehydrogenase (ubiquinone) Fe-S protein 4 [K03937]
- NDUFS5 (114497218): NADH dehydrogenase (ubiquinone) Fe-S protein 5 [K03938]
- NDUFS6 (114503965): NADH dehydrogenase (ubiquinone) Fe-S protein 6 [K03939]
- NDUFV3 (114490883): NADH dehydrogenase (ubiquinone) flavoprotein 3 [K03944]
- NDUFA1 (114505128): NADH dehydrogenase (ubiquinone) 1 alpha subcomplex subunit 1 [K03945]
- NDUFA2 (114509606): NADH dehydrogenase (ubiquinone) 1 alpha subcomplex subunit 2 [K03946]
- 114503741: NADH dehydrogenase (ubiquinone) 1 alpha subcomplex subunit 3 [K03947]
- NDUFA3 (114511285): NADH dehydrogenase (ubiquinone) 1 alpha subcomplex subunit 3 [K03947]
- 114513801: cytochrome c oxidase subunit NDUFA4-like [K03948]
- NDUFA6 (114513489): NADH dehydrogenase (ubiquinone) 1 alpha subcomplex subunit 6 [K03950]
- NDUFA7 (114503119): NADH dehydrogenase (ubiquinone) 1 alpha subcomplex subunit 7 [K03951]
- NDUFA8 (114500137): NADH dehydrogenase (ubiquinone) 1 alpha subcomplex subunit 8 [K03952]
- NDUFA9 (114513370): NADH dehydrogenase (ubiquinone) 1 alpha subcomplex subunit 9 [K03953]
- NDUFA10 (114495161): NADH dehydrogenase (ubiquinone) 1 alpha subcomplex subunit 10 [K03954]
- NDUFAB1 (114511570): NADH dehydrogenase (ubiquinone) 1 alpha/beta subcomplex 1, acyl-carrier protein [K03955]
- NDUFA11 (114503529): NADH dehydrogenase (ubiquinone) 1 alpha subcomplex subunit 11 [K03956]
- NDUFB1 (114493073): NADH dehydrogenase (ubiquinone) 1 beta subcomplex subunit 1 [K03957]
- NDUFB2 (114508121): NADH dehydrogenase (ubiquinone) 1 beta subcomplex subunit 2 [K03958]
- NDUFB3 (114494637): NADH dehydrogenase (ubiquinone) 1 beta subcomplex subunit 3 [K03959]
- 114501792: NADH dehydrogenase (ubiquinone) 1 beta subcomplex subunit 3 [K03959]
- NDUFB4 (114490566): NADH dehydrogenase (ubiquinone) 1 beta subcomplex subunit 4 [K03960]
- NDUFB5 (114490531): NADH dehydrogenase (ubiquinone) 1 beta subcomplex subunit 5 [K03961]
- NDUFB6 (114510684): NADH dehydrogenase (ubiquinone) 1 beta subcomplex subunit 6 [K03962]
- NDUFB7 (114502623): NADH dehydrogenase (ubiquinone) 1 beta subcomplex subunit 7 [K03963]
- NDUFB8 (114496026): NADH dehydrogenase (ubiquinone) 1 beta subcomplex subunit 8 [K03964]
- 114510806: NADH dehydrogenase (ubiquinone) 1 beta subcomplex subunit 8 [K03964]
- 114499356: NADH dehydrogenase (ubiquinone) 1 beta subcomplex subunit 9 [K03965]
- NDUFB9 (114514634): NADH dehydrogenase (ubiquinone) 1 beta subcomplex subunit 9 [K03965]
- NDUFB10 (114499642): NADH dehydrogenase (ubiquinone) 1 beta subcomplex subunit 10 [K03966]
- NDUFC1 (114503420): NADH dehydrogenase (ubiquinone) 1 subunit C1 [K03967]
- NDUFC2 (114499635): NADH dehydrogenase (ubiquinone) 1 subunit C2 [K03968]
- GPAA1 (114514535): GPI-anchor transamidase subunit GAA1 [K05289]
- PIGK (114497254): GPI-anchor transamidase subunit K [K05290]
- PIGS (114503500): GPI-anchor transamidase subunit S [K05291]
- PIGT (114506803): GPI-anchor transamidase subunit T [K05292]
- PIGU (114506830): GPI-anchor transamidase subunit U [K05293]
- 114499664: cytochrome c-like [K08738]
- 114506519: cytochrome c-like [K08738]
- 114506811: cytochrome c-like [K08738]
- 114508100: cytochrome c [K08738]
- B4GALNT3 (114513177): LOW QUALITY PROTEIN: beta-1,4-N-acetylgalactosaminyltransferase 3 [K09656; EC 2.4.1.244]
- B4GALNT4 (114499180): N-acetyl-beta-glucosaminyl-glycoprotein 4-beta-N-acetylgalactosaminyltransferase 1 isoform X1 [K09657; EC 2.4.1.244]
- CHST8 (114511263): carbohydrate sulfotransferase 8 [K09672; EC 2.8.2.-]
- CHST9 (114506661): carbohydrate sulfotransferase 9 isoform X1 [K09673; EC 2.8.2.-]
- CHST10 (114500114): carbohydrate sulfotransferase 10 isoform X1 [K09674; EC 2.8.2.-]
- B3GAT2 (114494114): LOW QUALITY PROTEIN: galactosylgalactosylxylosylprotein 3-beta-glucuronosyltransferase 2 [K10157; EC 2.4.1.135]
- FADS1 (114499452): acyl-CoA (8-3)-desaturase isoform X1 [K10224; EC 1.14.19.44]

This pathway is Metabolic pathways - Phyllostomus discolor (pale spear-nosed bat).
KEGG pathway pdic01100
